One subsystem of AGORA2 Acinetobacter baumannii OIFC137, a genome-scale metabolic model of Acinetobacter baumannii OIFC137, version 2.01: 13 reactions and 7 genes.

1. Cobinamide adenyltransferase, EC 2.5.1.17
   ATP + Cobinamide + proton ⇌ Adenosyl cobinamide + triphosphate(5-)  (cytosol)

2. Adenosyl cobinamide kinase, EC 2.7.1.156
   Adenosyl cobinamide + ATP → Adenosyl cobinamide phosphate + ADP + proton  (cytosol)
   Genes: ACIN3137_RS08115

3. Adenosyl cobinamide phosphate guanyltransferase, EC 2.7.1.156
   Adenosyl cobinamide phosphate + GTP + proton → Adenosine-GDP-cobinamide + Diphosphate  (cytosol)
   Genes: 903889.3.697_35.peg

4. Adenosylcobalamin 5-phosphate synthase, EC 3.1.3.73
   Adenosine-GDP-cobinamide + N1-(alpha-D-ribosyl)-5,6-dimethylbenzimidazole → Adenosylcobalamin + GMP + proton  (cytosol)
   Genes: 903889.3.701_38.peg

5. Adenosyl cobinamide kinase (GTP), EC 2.7.1.156
   Adenosyl cobinamide + GTP → Adenosyl cobinamide phosphate + GDP + proton  (cytosol)
   Genes: ACIN3137_RS08115

6. Oxygen Independent coproporphyrinogen-III oxidase, EC 1.3.99.22
   2 S-Adenosyl-L-methionine + Coproporphyrinogen III → 2 Carbon dioxide + 2 5-Deoxyadenosine + 2 L-methionine + Protoporphyrinogen IX  (cytosol)

7. protoporphyrinogen oxidase (anaerobic), EC 1.3.3.4
   3 Fumarate + Protoporphyrinogen IX → Protoporphyrin + 3 Succinate  (cytosol)

8. cob(I)yrinic acid a,c-diamide adenosyltransferase, EC 2.5.1.17
   ATP + Cob(I)yrinate a,c diamide + proton → Adenosyl cobyrinate diamide + triphosphate(5-)  (cytosol)
   Genes: 903889.3.2114_30.peg

9. alpha-ribazole 5-phosphate phosphatase, EC 3.1.3.-
   N1-(5-Phospho-alpha-D-ribosyl)-5,6-dimethylbenzimidazole + Water → hydrogenphosphate + N1-(alpha-D-ribosyl)-5,6-dimethylbenzimidazole  (cytosol)
   Genes: ACIN3137_RS08125

10. S adenosyl L methionine uroporphyrinogen III C methyltransferase
   S-Adenosyl-L-methionine + Uroporphyrinogen III ⇌ S-Adenosyl-L-homocysteine + proton + Precorrin 1  (cytosol)
   Genes: ACIN3137_RS13895

11. S adenosyl L methionine precorrin 1 C methyltransferase
   S-Adenosyl-L-methionine + Precorrin 1 ⇌ S-Adenosyl-L-homocysteine + dihydrosirohydrochlorin  (cytosol)
   Genes: ACIN3137_RS13895

12. sirohydrochlorin dehydrogenase (NAD), EC 1.3.1.76, 2.1.1.107
   dihydrosirohydrochlorin + Nicotinamide adenine dinucleotide → proton + Nicotinamide adenine dinucleotide - reduced + sirohydrochlorin  (cytosol)
   Genes: 903889.3.1890_1_2.peg or 903889.3.1890_1_2.peg

13. sirohydrochlorin ferrochelatase, EC 2.1.1.107, 1.3.1.76, 4.99.1.4
   Fe2+ + sirohydrochlorin → 3 proton + Siroheme  (cytosol)
   Genes: ACIN3137_RS13895

Genes: 903889.3.697_35.peg, ACIN3137_RS08115, 903889.3.701_38.peg, 903889.3.2114_30.peg, ACIN3137_RS13895, ACIN3137_RS08125, 903889.3.1890_1_2.peg

Subsystem: Vitamin B12 metabolism